bsubtilis (hollowjellyfish0405/GEM-Analysis-gapseq-AlphaGEM-Zebrafish): starch degradation III
Organism: an organism or community that the file does not name
9 reactions and 4 genes.

- Ribose 1-phosphate <=> ribose-5-phosphate in the cytosol. D-Ribose 1,5-phosphomutase (EC 5.4.2.7, 2.7.5.6), encoded by sp_P18159_P18159 or sp_P46353_P46353.
- alpha-D-Hexose 1-phosphate <=> alpha-D-Hexose 6-phosphate in the cytosol. alpha-D-Hexose 1-phosphate 1,6-phosphomutase (EC 5.4.2.2, 2.7.5.1), encoded by sp_P18159_P18159.
- Phosphate + Starch => Glucose-1-phosphate + Amylose in the cytosol. 1,4-alpha-D-Glucan:orthophosphate alpha-D-glucosyltransferase (EC 2.4.1.1), encoded by sp_P39123_P39123.
- Glucose-1-phosphate <=> D-glucose-6-phosphate in the cytosol. alpha-D-Glucose 1-phosphate 1,6-phosphomutase (EC 5.4.2.2, 2.7.5.1), encoded by sp_P18159_P18159.
- Phosphate + branching glycogen <=> Glucose-1-phosphate + glycogen(n-1)branch in the cytosol. glycogen phosphorylase (EC 2.4.1.1), encoded by sp_P39123_P39123.
- Glucose-1-phosphate <=> beta-D-Glucose 6-phosphate in the cytosol. alpha-D-glucose 1,6-phosphomutase (EC 5.4.2.2, 2.7.5.1), encoded by sp_P18159_P18159.
- H2O + Cyclomaltodextrin <=> Maltodextrin in the cytosol. Cyclomaltodextrin dextrin-hydrolase (decyclizing) (EC 3.2.1.54, 3.2.1.12, 3.2.1.13), encoded by sp_O06988_O06988.
- Ribose 1-phosphate <=> alpha-D-Ribose 5-phosphate in the cytosol. D-Ribose 1,5-phosphomutase (EC 5.4.2.7, 2.7.5.6), encoded by sp_P18159_P18159 or sp_P46353_P46353.
- Phosphate + Dextrin => Glucose-1-phosphate + Amylose in the cytosol. R06185 (EC 2.4.1.1), encoded by sp_P39123_P39123.

Genes: sp_P18159_P18159, sp_P46353_P46353, sp_P39123_P39123, sp_O06988_O06988